Starch and sucrose metabolism in Collinsella stercoris DSM 13279
Subsystem of AGORA 1.03 Collinsella stercoris DSM 13279, a genome-scale metabolic model of Collinsella stercoris DSM 13279. It holds 12 reactions and 11 genes.

reaction | equation | compartment | EC | gene rule | PMID
AMALT1: Amylomaltase (maltotriose) | Maltose + maltotriose -> D-glucose + Maltotetraose | cytosol | 2.4.1.25 | 445975.6.peg.1108 | -
MADGBG: beta-glucosidase (methyl-alpha-D-glucoside) | H2O + alpha-Methyl-D-glucoside <-> D-glucose + methanol | cytosol | - | 445975.6.peg.142 or 445975.6.peg.1509 or 445975.6.peg.1584 or 445975.6.peg.501 or 445975.6.peg.929 | -
MBDGBG: beta-glucosidase | H2O + beta-Methylglucoside <-> D-glucose + methanol | cytosol | - | 445975.6.peg.142 or 445975.6.peg.1509 or 445975.6.peg.1584 or 445975.6.peg.501 or 445975.6.peg.929 | -
AMALT2: Amylomaltase (maltotetraose) | Maltose + Maltotetraose -> D-glucose + maltopentaose | cytosol | 2.4.1.25 | 445975.6.peg.1108 | -
AMALT3: Amylomaltase (maltopentaose) | Maltose + maltopentaose -> D-glucose + Maltohexaose | cytosol | 2.4.1.25 | 445975.6.peg.1108 | -
AMALT4: Amylomaltase (maltohexaose) | Maltose + Maltohexaose -> D-glucose + maltoheptaose | cytosol | 2.4.1.25 | 445975.6.peg.1108 | -
BGLA: 1,4-beta-D-Glucan glucohydrolase | cellobiose + H2O -> 2 D-glucose | cytosol | 3.2.1.21, 3.2.1.74 | 445975.6.peg.142 or 445975.6.peg.1509 or 445975.6.peg.1584 or 445975.6.peg.501 or 445975.6.peg.929 | -
BGLAr: 1,4-beta-D-Glucan glucohydrolase, reversible | cellobiose + H2O <-> 2 beta D-glucose | cytosol | - | 445975.6.peg.142 or 445975.6.peg.1509 or 445975.6.peg.1584 or 445975.6.peg.501 or 445975.6.peg.929 | -
MALT: Alpha-Glucosidase | H2O + Maltose -> 2 D-glucose | cytosol | 3.2.1.20 | 445975.6.peg.1609 | -
MALT6PH: maltose-6-phosphate hydrolase | H2O + Maltose 6-phosphate -> D-Glucose 6-phosphate + D-glucose | cytosol | - | 445975.6.peg.196 or 445975.6.peg.923 | -
GLCP3: Glycogen phosphorylase | Glycogen + H+ + phosphate <-> D-Glucose 1-phosphate + glycogen(n-1) | cytosol | - | 445975.6.peg.1104 | -
GLCS3: Glycogen synthase ADPGlc | ADP alpha-D-glucoside(2-) + glycogen(n-1) <-> ADP + Glycogen | cytosol | - | 445975.6.peg.1107 | -

Genes: 445975.6.peg.1108, 445975.6.peg.142, 445975.6.peg.1509, 445975.6.peg.1584, 445975.6.peg.501, 445975.6.peg.929, 445975.6.peg.1104, 445975.6.peg.1107, 445975.6.peg.1609, 445975.6.peg.196, 445975.6.peg.923